A KEGG organism pathway
Organism: Microbacterium oleivorans (Prokaryotes > Bacteria > Actinomycetota > Microbacterium) (part 6 of 6)
The steps and any description are KEGG's general ones. This genome's genes are matched to them by orthology.

## Further reactions
* Propanoate <=> Propanoyl-CoA. ATP + Propanoate + CoA <=> AMP + Diphosphate + Propanoyl-CoA (R00925, EC 6.2.1.1). Catalysed by acetyl-CoA synthetase: acsA_1, acsA_2.
* Propanoate <=> Propanoyl phosphate. ATP + Propanoate <=> ADP + Propanoyl phosphate (R01353, EC 2.7.2.1). Catalysed by acetate kinase: ackA.
* D-Tagatose 6-phosphate <=> D-Tagatose 1,6-bisphosphate. D-Tagatose 6-phosphate + ATP <=> D-Tagatose 1,6-bisphosphate + ADP (R03236, EC 2.7.1.11). Catalysed by ATP-dependent phosphofructokinase / diphosphate-dependent phosphofructokinase: pfp.
* myo-Inositol 4-phosphate <=> myo-Inositol. myo-Inositol 4-phosphate + H2O <=> myo-Inositol + Orthophosphate (R01186, EC 3.1.3.25). Catalysed by myo-inositol-1(or 4)-monophosphatase: suhB.
* Agmatine <=> N-Carbamoylputrescine. Agmatine + H2O <=> N-Carbamoylputrescine + Ammonia (R01416, EC 3.5.3.12). Catalysed by agmatine deiminase: aguA (BWL13_00483).
* Putrescine <=> 4-Aminobutyraldehyde. Putrescine + Oxygen + H2O <=> 4-Aminobutyraldehyde + Ammonia + Hydrogen peroxide (R01151, EC 1.4.3.10). Catalysed by putrescine oxidase: puo_2 (BWL13_00680).
* Putrescine <=> N-Acetylputrescine. Acetyl-CoA + Putrescine <=> CoA + N-Acetylputrescine (R01154, EC 2.3.1.57). Catalysed by diamine N-acetyltransferase: BWL13_02326.
* 3,4-Dihydroxymandelaldehyde <=> 3,4-Dihydroxyphenylethyleneglycol. 3,4-Dihydroxyphenylethyleneglycol + NAD+ <=> 3,4-Dihydroxymandelaldehyde + NADH + H+ (R04880, EC 1.1.1.1). Catalysed by alcohol dehydrogenase, propanol-preferring: adh.
* L-Glutamate 5-semialdehyde <=> L-Glutamate. L-Glutamate 5-semialdehyde + NAD+ + H2O <=> L-Glutamate + NADH + H+ (R00245, EC 1.2.1.88). Catalysed by RHH-type transcriptional regulator, proline utilization regulon repressor / proline dehydrogenase / delta 1-pyrroline-5-carboxylate dehydrogenase: rocA.
* Parapyruvate <=> Pyruvate. Parapyruvate <=> 2 Pyruvate (R00008, EC 4.1.3.17). Catalysed by 4-hydroxy-4-methyl-2-oxoglutarate aldolase: proA_1 (BWL13_00074).
* D-Galactose <=> D-Tagatose (R13545, EC 5.3.1.4). Catalysed by L-arabinose isomerase: araA.
* Arabinan <=> L-Arabinose. Arabinan + H2O <=> Arabinan + L-Arabinose (R01762, EC 3.2.1.55). Catalysed by alpha-L-arabinofuranosidase: abfA (BWL13_00587), abf2 (BWL13_01448).
* Lactose <=> alpha-D-Glucose + D-Galactose. Lactose + H2O <=> alpha-D-Glucose + D-Galactose (R01678, EC 3.2.1.23). Catalysed by beta-galactosidase: lacZ_2 (BWL13_02725).
* Raffinose <=> Sucrose. Raffinose + H2O <=> D-Galactose + Sucrose (R01103, EC 3.2.1.22). Catalysed by alpha-galactosidase: rafA (BWL13_00191), agaSK (BWL13_00439), agaA (BWL13_01450).
* Raffinose <=> Melibiose. Raffinose + H2O <=> Melibiose + D-Fructose (R02410, EC 3.2.1.26). Catalysed by beta-fructofuranosidase: sacA.
* Melibiose <=> D-Glucose. Melibiose + H2O <=> D-Galactose + D-Glucose (R01101, EC 3.2.1.22). Catalysed by alpha-galactosidase: rafA, agaSK, agaA.
* Stachyose <=> D-Gal alpha 1->6D-Gal alpha 1->6D-Glucose. Stachyose + H2O <=> D-Gal alpha 1->6D-Gal alpha 1->6D-Glucose + D-Fructose (R03635, EC 3.2.1.26). Catalysed by beta-fructofuranosidase: sacA.
* D-Gal alpha 1->6D-Gal alpha 1->6D-Glucose <=> D-Galactose. D-Gal alpha 1->6D-Gal alpha 1->6D-Glucose + H2O <=> D-Galactose + Melibiose (R05549, EC 3.2.1.22). Catalysed by alpha-galactosidase: rafA, agaSK, agaA.
* Raffinose <=> Stachyose. Stachyose + H2O <=> Raffinose + D-Galactose (R03634, EC 3.2.1.22). Catalysed by alpha-galactosidase: rafA, agaSK, agaA.
* sn-Glycerol 3-phosphate <=> Glycerol. sn-Glycerol 3-phosphate + H2O <=> Glycerol + Orthophosphate (R00841, EC 3.1.3.21). Catalysed by glycerol-1-phosphatase: BWL13_00985.
* sn-Glycerol 3-phosphate <=> Glycerone phosphate. sn-Glycerol 3-phosphate + NAD+ <=> Glycerone phosphate + NADH + H+ (R00842, EC 1.1.1.94). Catalysed by glycerol-3-phosphate dehydrogenase (NAD(P)+): gpsA (BWL13_01555).
* sn-Glycerol 3-phosphate <=> Glycerone phosphate. sn-Glycerol 3-phosphate + NADP+ <=> Glycerone phosphate + NADPH + H+ (R00844, EC 1.1.1.94). Catalysed by glycerol-3-phosphate dehydrogenase (NAD(P)+): gpsA.
* sn-Glycerol 3-phosphate <=> Glycerol. ATP + Glycerol <=> ADP + sn-Glycerol 3-phosphate (R00847, EC 2.7.1.30). Catalysed by glycerol kinase: glpK (BWL13_02253).
* sn-Glycerol 3-phosphate <=> Glycerone phosphate. sn-Glycerol 3-phosphate + FAD <=> Glycerone phosphate + FADH2 (R00848, EC 1.1.5.3). Catalysed by glycerol-3-phosphate dehydrogenase: glpD2 (BWL13_01934), glpD_1 (BWL13_02254), glpD_2 (BWL13_02434).
* 1,2-Diacyl-sn-glycerol <=> Phosphatidate. ATP + 1,2-Diacyl-sn-glycerol <=> ADP + Phosphatidate (R02240, EC 2.7.1.107). Catalysed by diacylglycerol kinase (ATP): dagK (BWL13_00425).
* 1,2-Diacyl-sn-glycerol <=> 1,2-Diacyl-3-alpha-D-glucosyl-sn-glycerol. UDP-glucose + 1,2-Diacyl-sn-glycerol <=> UDP + 1,2-Diacyl-3-alpha-D-glucosyl-sn-glycerol (R10850, EC 2.4.1.337). Catalysed by 1,2-diacylglycerol 3-alpha-glucosyltransferase: mgs (BWL13_02711).
* N-Acetyl-D-glucosamine 6-phosphate <=> D-Glucosamine 6-phosphate. N-Acetyl-D-glucosamine 6-phosphate + H2O <=> D-Glucosamine 6-phosphate + Acetate (R02059, EC 3.5.1.25). Catalysed by N-acetylglucosamine-6-phosphate deacetylase: nagA (BWL13_02315).
* 3-(Methylthio)propanoate <=> 1,2-Dihydroxy-5-(methylthio)pent-1-en-3-one. 1,2-Dihydroxy-5-(methylthio)pent-1-en-3-one + Oxygen <=> 3-(Methylthio)propanoate + Formate + CO (R07363, EC 1.13.11.53). Catalysed by 1,2-dihydroxy-3-keto-5-methylthiopentene dioxygenase: mtnD.
* 1-Aminocyclopropane-1-carboxylate <=> 2-Oxobutanoate. 1-Aminocyclopropane-1-carboxylate + H2O <=> 2-Oxobutanoate + Ammonia (R00997, EC 3.5.99.7). Catalysed by 1-aminocyclopropane-1-carboxylate deaminase: acdS (BWL13_02066).
* Lactosylceramide <=> Globotriaosylceramide. H2O + Globotriaosylceramide <=> D-Galactose + Lactosylceramide (R05961, EC 3.2.1.22). Catalysed by alpha-galactosidase: rafA, agaSK, agaA.
* Globotriaosylceramide <=> Globoside. H2O + Globoside <=> N-Acetyl-D-galactosamine + Globotriaosylceramide (R05963, EC 3.2.1.52). Catalysed by hexosaminidase: BWL13_02314.
* GM3 <=> GM2. GM2 + H2O <=> GM3 + N-Acetyl-D-galactosamine (R06004, EC 3.2.1.52). Catalysed by hexosaminidase: BWL13_02314.
* CDP-diacylglycerol <=> Phosphatidylglycerophosphate. CDP-diacylglycerol + sn-Glycerol 3-phosphate <=> CMP + Phosphatidylglycerophosphate (R01801, EC 2.7.8.5). Catalysed by CDP-diacylglycerol---glycerol-3-phosphate 3-phosphatidyltransferase: pgsA2 (BWL13_00931).
* Cardiolipin <=> Phosphatidylglycerol. 2 Phosphatidylglycerol <=> Cardiolipin + Glycerol (R07390, EC 2.7.8.-). Catalysed by cardiolipin synthase A/B: clsA (BWL13_00274).
* D-Glucose 6-phosphate <=> D-Glucose. ATP + D-Glucose <=> ADP + D-Glucose 6-phosphate (R00299, EC 2.7.1.2). Catalysed by glucokinase: glkA_1, glkA_3.
* D-Glucose 6-phosphate <=> D-Fructose 6-phosphate (R00771, EC 5.3.1.9). Catalysed by glucose-6-phosphate isomerase: pgi.
* Lactosylceramide <=> Glucosylceramide. Lactosylceramide + H2O <=> Glucosylceramide + D-Galactose (R03355, EC 3.2.1.23). Catalysed by beta-galactosidase: lacZ_2.
* Lactosylceramide sulfate <=> Gangliotriaosylceramide-II3 sulfate. Gangliotriaosylceramide-II3 sulfate + H2O <=> Lactosylceramide sulfate + N-Acetyl-D-galactosamine (R12963, EC 3.2.1.52). Catalysed by hexosaminidase: BWL13_02314.
* Glutathione <=> Cys-Gly. Glutathione + H2O <=> Cys-Gly + L-Glutamate (R00494, EC 3.4.19.13). Catalysed by gamma-glutamyltranspeptidase / glutathione hydrolase: ywrD_2 (BWL13_01701).
* Cys-Gly <=> Glycine + L-Cysteine. Cys-Gly + H2O <=> L-Cysteine + Glycine (R00899, EC 3.4.11.1, 3.4.11.2). Catalysed by leucyl aminopeptidase: pepA (BWL13_01323); aminopeptidase N: pepN_2 (BWL13_01345), pepN_3 (BWL13_01470).
* Glutathione <=> (5-L-Glutamyl)-L-amino acid. Glutathione + L-Amino acid <=> Cys-Gly + (5-L-Glutamyl)-L-amino acid (R01262, EC 2.3.2.2). Catalysed by gamma-glutamyltranspeptidase / glutathione hydrolase: ywrD_2.
* R-S-Glutathione <=> R-S-Cysteinylglycine. R-S-Glutathione + H2O <=> R-S-Cysteinylglycine + L-Glutamate (R03916, EC 2.3.2.2). Catalysed by gamma-glutamyltranspeptidase / glutathione hydrolase: ywrD_2.
* R-S-Cysteinylglycine <=> S-Substituted L-cysteine. R-S-Cysteinylglycine + H2O <=> S-Substituted L-cysteine + Glycine (R04951, EC 3.4.11.1, 3.4.11.2). Catalysed by leucyl aminopeptidase: pepA; aminopeptidase N: pepN_2, pepN_3.
* Glutathione disulfide <=> Glutathione. Hydrogen peroxide + 2 Glutathione <=> Glutathione disulfide + 2 H2O (R00274, EC 1.11.1.9). Catalysed by glutathione peroxidase: btuE (BWL13_01269).
* L-Fuculose 1-phosphate <=> Glycerone phosphate. L-Fuculose 1-phosphate <=> Glycerone phosphate + (S)-Lactaldehyde (R02262, EC 4.1.2.17). Catalysed by L-fuculose-phosphate aldolase: fucA.
* L-Fucose <=> L-Fucono-1,5-lactone. L-Fucose + NAD+ <=> L-Fucono-1,5-lactone + NADH + H+ (R08926, EC 1.1.1.122). Catalysed by D-threo-aldose 1-dehydrogenase: fdh.
* Nitroalkane <=> Nitrite. Ethylnitronate + Oxygen + Reduced FMN <=> Acetaldehyde + Nitrite + FMN + H2O (R00025, EC 1.13.12.16). Catalysed by nitronate monooxygenase: BWL13_00692.
* Peptide <=> L-Proline. Peptide + H2O <=> L-Proline + Peptide (R00135, EC 3.4.11.5). Catalysed by proline iminopeptidase: pip_1 (BWL13_00210), pip_2 (BWL13_02770).
* 4-Carboxy-4-hydroxy-2-oxoadipate <=> Oxaloacetate. 4-Carboxy-4-hydroxy-2-oxoadipate <=> Oxaloacetate + Pyruvate (R00350, EC 4.1.3.17). Catalysed by 4-hydroxy-4-methyl-2-oxoglutarate aldolase: proA_1.
* L-Asparagine <=> L-Aspartate. L-Asparagine + H2O <=> L-Aspartate + Ammonia (R00485, EC 3.5.1.1). Catalysed by L-asparaginase: ansA (BWL13_00761).
* ITP <=> IMP. ITP + H2O <=> IMP + Diphosphate (R00720, EC 3.6.1.66). Catalysed by XTP/dITP diphosphohydrolase: BWL13_01656.
* ITP <=> IDP. ATP + IDP <=> ADP + ITP (R00722, EC 2.7.4.6). Catalysed by nucleoside-diphosphate kinase: ndkA.
* Ethanol <=> Acetaldehyde. Ethanol + NADP+ <=> Acetaldehyde + NADPH + H+ (R00746, EC 1.1.1.2). Catalysed by alcohol dehydrogenase (NADP+): adhc1 (BWL13_02753).
* Ethanol <=> Acetaldehyde. Ethanol + NAD+ <=> Acetaldehyde + NADH + H+ (R00754, EC 1.1.1.1). Catalysed by alcohol dehydrogenase, propanol-preferring: adh.
* Dolichyl phosphate D-mannose <=> GDP-mannose + Dolichyl phosphate. GDP-mannose + Dolichyl phosphate <=> GDP + Dolichyl phosphate D-mannose (R01009, EC 2.4.1.83). Catalysed by dolichol-phosphate mannosyltransferase: BWL13_00233.
* O-Acetyl-L-homoserine <=> L-Homocysteine. O-Acetyl-L-homoserine + Hydrogen sulfide <=> L-Homocysteine + Acetate (R01287, EC 2.5.1.49). Catalysed by O-acetylhomoserine (thiol)-lyase: megL_1, megL_2, megL_3.
* Acyl-[acyl-carrier protein] <=> trans-2,3-Dehydroacyl-[acyl-carrier protein]. Acyl-[acyl-carrier protein] + NADP+ <=> trans-2,3-Dehydroacyl-[acyl-carrier protein] + NADPH + H+ (R01404, EC 1.3.1.104). Catalysed by enoyl-[acyl-carrier protein] reductase III: fabL.
* D-Xylose <=> D-Xylonolactone. D-Xylose + NADP+ <=> D-Xylonolactone + NADPH + H+ (R01430, EC 1.1.1.179). Catalysed by dihydrodiol dehydrogenase / D-xylose 1-dehydrogenase (NADP): afr_3 (BWL13_00475).
* D-Xylose <=> D-Xylulose (R01432, EC 5.3.1.5). Catalysed by xylose isomerase: xylA_1.
* D-Xylose <=> Xylitol. Xylitol + Oxygen <=> D-Xylose + Hydrogen peroxide (R07152, EC 1.1.3.41). Catalysed by alditol oxidase: xyoA (BWL13_02828).
* Deoxycytidine <=> dCMP. dCMP + H2O <=> Deoxycytidine + Orthophosphate (R01664, EC 3.1.3.5). Catalysed by 5'-nucleotidase: BWL13_01211, yhcR_1, yhcR_2, yhcR_3; 5'-nucleotidase: nagD.
* Pyridoxal <=> Pyridoxine. Pyridoxine + NADP+ <=> Pyridoxal + NADPH + H+ (R01708, EC 1.1.1.65). Catalysed by pyridoxine 4-dehydrogenase: gpr_3 (BWL13_01970).
* Pyridoxal <=> Pyridoxamine. Pyridoxamine + H2O + Oxygen <=> Pyridoxal + Ammonia + Hydrogen peroxide (R01710, EC 1.4.3.5). Catalysed by pyridoxamine 5'-phosphate oxidase: pdxH.
* Pyridoxal <=> Pyridoxine. Pyridoxine + Oxygen <=> Pyridoxal + Hydrogen peroxide (R01711, EC 1.4.3.5). Catalysed by pyridoxamine 5'-phosphate oxidase: pdxH.
* O-Acetyl-L-homoserine <=> L-Homoserine. Acetyl-CoA + L-Homoserine <=> CoA + O-Acetyl-L-homoserine (R01776, EC 2.3.1.31). Catalysed by homoserine O-acetyltransferase/O-succinyltransferase: metX.
* O-Acetyl-L-homoserine <=> L-Homocysteine. O-Acetyl-L-homoserine + Thiosulfate + Thioredoxin + H+ <=> L-Homocysteine + Sulfite + Thioredoxin disulfide + Acetate (R02026). Catalysed by cystathionine gamma-synthase: metB; O-acetylhomoserine (thiol)-lyase: megL_1, megL_2, megL_3.
* D-Mannitol 1-phosphate <=> D-Fructose 6-phosphate. D-Mannitol 1-phosphate + NAD+ <=> D-Fructose 6-phosphate + NADH + H+ (R00758, EC 1.1.1.17). Catalysed by mannitol-1-phosphate 5-dehydrogenase: mtlD (BWL13_02231).
* Nicotinamide-beta-riboside <=> Nicotinamide. Nicotinamide-beta-riboside + Orthophosphate <=> Nicotinamide + alpha-D-Ribose 1-phosphate (R02294, EC 2.4.2.1). Catalysed by purine-nucleoside phosphorylase: punA.
* Nicotinamide-beta-riboside <=> Nicotinamide D-ribonucleotide. Nicotinamide D-ribonucleotide + H2O <=> Nicotinamide-beta-riboside + Orthophosphate (R02323, EC 3.1.3.5). Catalysed by 5'-nucleotidase: BWL13_01211, yhcR_1, yhcR_2, yhcR_3; 5'-nucleotidase: nagD.
* Nicotinamide D-ribonucleotide <=> NAD+. NAD+ + H2O <=> AMP + Nicotinamide D-ribonucleotide (R00103, EC 3.6.1.22). Catalysed by NAD+ diphosphatase: nudC.
* Nicotinamide D-ribonucleotide <=> NAD+. ATP + Nicotinamide D-ribonucleotide <=> Diphosphate + NAD+ (R00137, EC 2.7.7.1, 2.7.7.18). Catalysed by nicotinate-nucleotide adenylyltransferase: nadD; HTH-type transcriptional regulator, transcriptional repressor of NAD biosynthesis genes: nadR.
* Nicotinamide D-ribonucleotide <=> Nicotinate D-ribonucleotide. Nicotinamide D-ribonucleotide + H2O <=> Nicotinate D-ribonucleotide + Ammonia (R02322, EC 3.5.1.42). Catalysed by nicotinamide-nucleotide amidase: cinA (BWL13_00932).
* Nicotinamide-beta-riboside <=> Nicotinamide D-ribonucleotide. ATP + Nicotinamide-beta-riboside <=> ADP + Nicotinamide D-ribonucleotide (R02324, EC 2.7.1.22). Catalysed by HTH-type transcriptional regulator, transcriptional repressor of NAD biosynthesis genes: nadR.
* L-Rhamnose <=> L-Rhamnulose (R02437, EC 5.3.1.14). Catalysed by L-rhamnose isomerase / sugar isomerase: xylA_2 (BWL13_02663).
* L-Rhamnulose <=> L-Rhamnulose 1-phosphate. ATP + L-Rhamnulose <=> ADP + L-Rhamnulose 1-phosphate (R03014, EC 2.7.1.5). Catalysed by rhamnulokinase: rhaB.
* Deoxycytidine <=> Deoxyuridine. Deoxycytidine + H2O <=> Deoxyuridine + Ammonia (R02485, EC 3.5.4.5). Catalysed by cytidine deaminase: cdd.
* Deoxyuridine <=> dUMP. ATP + Deoxyuridine <=> ADP + dUMP (R02099, EC 2.7.1.21). Catalysed by thymidine kinase: tdk.
* Deoxyuridine <=> dUMP. dUMP + H2O <=> Deoxyuridine + Orthophosphate (R02102, EC 3.1.3.5). Catalysed by 5'-nucleotidase: BWL13_01211, yhcR_1, yhcR_2, yhcR_3; 5'-nucleotidase: nagD.
* Deoxyuridine <=> Uracil. Deoxyuridine + Orthophosphate <=> Uracil + 2-Deoxy-D-ribose 1-phosphate (R02484, EC 2.4.2.4, 2.4.2.1). Catalysed by thymidine phosphorylase: deoA; purine-nucleoside phosphorylase: punA.
* Mannitol <=> D-Mannitol 1-phosphate. Protein N(pi)-phospho-L-histidine + Mannitol <=> Protein histidine + D-Mannitol 1-phosphate (R02704, EC 2.7.1.197). Catalysed by mannitol PTS system EIIA component: mtlF (BWL13_02230); mannitol PTS system EIICBA or EIICB component: mtlA (BWL13_02229).
* beta-D-Fructose 6-phosphate <=> alpha-D-Glucose 6-phosphate. alpha-D-Glucose 6-phosphate <=> beta-D-Fructose 6-phosphate (R02740, EC 5.3.1.9). Catalysed by glucose-6-phosphate isomerase: pgi.
* 2-Deoxy-D-ribose 5-phosphate <=> D-Glyceraldehyde 3-phosphate. 2-Deoxy-D-ribose 5-phosphate <=> D-Glyceraldehyde 3-phosphate + Acetaldehyde (R01066, EC 4.1.2.4). Catalysed by deoxyribose-phosphate aldolase: deoC1 (BWL13_02049).
* 3-Oxoacyl-[acyl-carrier protein] <=> (3R)-3-Hydroxyacyl-[acyl-carrier protein]. (3R)-3-Hydroxyacyl-[acyl-carrier protein] + NADP+ <=> 3-Oxoacyl-[acyl-carrier protein] + NADPH + H+ (R02767, EC 1.1.1.100). Catalysed by 3-oxoacyl-[acyl-carrier protein] reductase: fabG1, fabG_1, fabG_3, fabG_4, fabG_5.
* UDP-N-acetylmuramoyl-L-alanine <=> UDP-N-acetylmuramoyl-L-alanyl-D-glutamate. ATP + UDP-N-acetylmuramoyl-L-alanine + D-Glutamate <=> ADP + Orthophosphate + UDP-N-acetylmuramoyl-L-alanyl-D-glutamate (R02783, EC 6.3.2.9). Catalysed by UDP-N-acetylmuramoylalanine--D-glutamate ligase: murD (BWL13_01046).
* UDP-N-acetylmuramoyl-L-alanyl-gamma-D-glutamyl-L-lysine <=> UDPMurNAc(oyl-L-Ala-D-gamma-Glu-L-Lys-D-Ala-D-Ala). ATP + UDP-N-acetylmuramoyl-L-alanyl-gamma-D-glutamyl-L-lysine + D-Alanyl-D-alanine <=> ADP + Orthophosphate + UDPMurNAc(oyl-L-Ala-D-gamma-Glu-L-Lys-D-Ala-D-Ala) (R04573, EC 6.3.2.10). Catalysed by UDP-N-acetylmuramoyl-tripeptide--D-alanyl-D-alanine ligase: murF.
* UDPMurNAc(oyl-L-Ala-D-gamma-Glu-L-Lys-D-Ala-D-Ala) <=> MurAc(oyl-L-Ala-D-gamma-Glu-L-Lys-D-Ala-D-Ala)-diphospho-undecaprenol. UDPMurNAc(oyl-L-Ala-D-gamma-Glu-L-Lys-D-Ala-D-Ala) + di-trans,poly-cis-Undecaprenyl phosphate <=> UMP + MurAc(oyl-L-Ala-D-gamma-Glu-L-Lys-D-Ala-D-Ala)-diphospho-undecaprenol (R05629, EC 2.7.8.13). Catalysed by phospho-N-acetylmuramoyl-pentapeptide-transferase: mraY.
* MurAc(oyl-L-Ala-D-gamma-Glu-L-Lys-D-Ala-D-Ala)-diphospho-undecaprenol <=> Undecaprenyl-diphospho-N-acetylmuramoyl-(N-acetylglucosamine)-L-alanyl-gamma-D-glutamyl-L-lysyl-D-alanyl-D-alanine. MurAc(oyl-L-Ala-D-gamma-Glu-L-Lys-D-Ala-D-Ala)-diphospho-undecaprenol + UDP-N-acetyl-alpha-D-glucosamine <=> Undecaprenyl-diphospho-N-acetylmuramoyl-(N-acetylglucosamine)-L-alanyl-gamma-D-glutamyl-L-lysyl-D-alanyl-D-alanine + UDP (R05662, EC 2.4.1.227). Catalysed by UDP-N-acetylglucosamine--N-acetylmuramyl-(pentapeptide) pyrophosphoryl-undecaprenol N-acetylglucosamine transferase: murG_2.
* XTP <=> Xanthosine 5'-phosphate. XTP + H2O <=> Xanthosine 5'-phosphate + Diphosphate (R02720, EC 3.6.1.66). Catalysed by XTP/dITP diphosphohydrolase: BWL13_01656.
* Pantetheine <=> Pantetheine 4'-phosphate. ATP + Pantetheine <=> ADP + Pantetheine 4'-phosphate (R02971, EC 2.7.1.33). Catalysed by type I pantothenate kinase: coaA.
* 3-Mercaptolactate <=> Mercaptopyruvate. 3-Mercaptolactate + NAD+ <=> Mercaptopyruvate + NADH + H+ (R03104, EC 1.1.1.27). Catalysed by L-lactate dehydrogenase: ldh2.
* UDP-N-acetylmuramoyl-L-alanine <=> UDP-N-acetylmuramate. ATP + UDP-N-acetylmuramate + L-Alanine <=> ADP + Orthophosphate + UDP-N-acetylmuramoyl-L-alanine (R03193, EC 6.3.2.8). Catalysed by UDP-N-acetylmuramate--alanine ligase: murC (BWL13_01049).
* O-Acetyl-L-homoserine <=> L-Cystathionine. O-Acetyl-L-homoserine + L-Cysteine <=> L-Cystathionine + Acetate (R03217, EC 2.5.1.48). Catalysed by cystathionine gamma-synthase: metB.
* L-Hydroxylysine <=> 5-Phosphooxy-L-lysine. GTP + L-Hydroxylysine <=> GDP + 5-Phosphooxy-L-lysine (R03378, EC 2.7.1.81). Catalysed by hydroxylysine kinase: srkA (BWL13_02888).
* Carbamate <=> Carbamoyl phosphate. ATP + Carbamate <=> ADP + Carbamoyl phosphate (R01395, EC 6.3.5.5). Catalysed by carbamoyl-phosphate synthase large subunit: carB; carbamoyl-phosphate synthase small subunit: carA.
* D-Allose 6-phosphate <=> D-Allulose 6-phosphate (R09030, EC 5.3.1.6). Catalysed by ribose 5-phosphate isomerase B: rpiB.
* L-Selenocysteine <=> L-Alanine + Hydrogen selenide. L-Selenocysteine + Reduced acceptor <=> Hydrogen selenide + L-Alanine + Acceptor (R03599, EC 4.4.1.16). Catalysed by cysteine desulfurase / selenocysteine lyase: csd (BWL13_00102).
* Phylloquinone <=> Phylloquinol. Phylloquinone + NADH + H+ <=> Phylloquinol + NAD+ (R03816, EC 1.6.5.2). Catalysed by NAD(P)H dehydrogenase (quinone): ywrO; NAD(P)H dehydrogenase (quinone): qorB.
* Glutaminyl-tRNA <=> L-Glutamyl-tRNA(Gln). Glutaminyl-tRNA + L-Glutamate + Orthophosphate + ADP <=> L-Glutamyl-tRNA(Gln) + L-Glutamine + ATP + H2O (R03905, EC 6.3.5.7). Catalysed by aspartyl-tRNA(Asn)/glutamyl-tRNA(Gln) amidotransferase subunit A: gatA_1 (BWL13_01497); aspartyl-tRNA(Asn)/glutamyl-tRNA(Gln) amidotransferase subunit B: gatB (BWL13_01496); aspartyl-tRNA(Asn)/glutamyl-tRNA(Gln) amidotransferase subunit C: gatC (BWL13_01498).
* 3-Hydroxyisovaleryl-CoA <=> 3-Methylcrotonyl-CoA. 3-Hydroxyisovaleryl-CoA <=> 3-Methylcrotonyl-CoA + H2O (R04137, EC 4.2.1.17). Catalysed by enoyl-CoA hydratase: echA8_1.
* Globoside <=> alpha-D-Galactosyl-(1->4)-beta-D-galactosyl-(1->4)-beta-D-glucosyl-(1<->1)-ceramide. alpha-D-Galactosyl-(1->4)-beta-D-galactosyl-(1->4)-beta-D-glucosyl-(1<->1)-ceramide + N-Acetyl-D-galactosamine <=> Globoside + H2O (R04184, EC 3.2.1.52). Catalysed by hexosaminidase: BWL13_02314.
* alpha-D-Galactosyl-(1->4)-beta-D-galactosyl-(1->4)-beta-D-glucosyl-(1<->1)-ceramide <=> Lactosylceramide. alpha-D-Galactosyl-(1->4)-beta-D-galactosyl-(1->4)-beta-D-glucosyl-(1<->1)-ceramide + H2O <=> D-Galactose + Lactosylceramide (R03618, EC 3.2.1.22). Catalysed by alpha-galactosidase: rafA, agaSK, agaA.
* (2S,3S)-3-Hydroxy-2-methylbutanoyl-CoA <=> 2-Methylbut-2-enoyl-CoA. (2S,3S)-3-Hydroxy-2-methylbutanoyl-CoA <=> 2-Methylbut-2-enoyl-CoA + H2O (R04204, EC 4.2.1.17). Catalysed by enoyl-CoA hydratase: echA8_1.
* 2-Methylbut-2-enoyl-CoA <=> (S)-2-Methylbutanoyl-CoA. (S)-2-Methylbutanoyl-CoA + Acceptor <=> 2-Methylbut-2-enoyl-CoA + Reduced acceptor (R03172, EC 1.3.8.5, 1.3.8.7). Catalysed by acyl-CoA dehydrogenase: mmgC_1; short-chain 2-methylacyl-CoA dehydrogenase: mmgC_3.
* 2-Hydroxy-2-hydropyrone-4,6-dicarboxylate <=> 2-Pyrone-4,6-dicarboxylate. 2-Hydroxy-2-hydropyrone-4,6-dicarboxylate + NAD+ <=> 2-Pyrone-4,6-dicarboxylate + NADH + H+ (R04278, EC 1.1.1.312). Catalysed by 2-hydroxy-4-carboxymuconate semialdehyde hemiacetal dehydrogenase: ligC_1.
* 2-Pyrone-4,6-dicarboxylate <=> (1E)-4-Oxobut-1-ene-1,2,4-tricarboxylate. 2-Pyrone-4,6-dicarboxylate + H2O <=> (1E)-4-Oxobut-1-ene-1,2,4-tricarboxylate (R04277, EC 3.1.1.57). Catalysed by 2-pyrone-4,6-dicarboxylate lactonase: ligI (BWL13_00075).
* 2-Hydroxy-2-hydropyrone-4,6-dicarboxylate <=> 2-Pyrone-4,6-dicarboxylate. 2-Hydroxy-2-hydropyrone-4,6-dicarboxylate + NADP+ <=> 2-Pyrone-4,6-dicarboxylate + NADPH + H+ (R04279, EC 1.1.1.312). Catalysed by 2-hydroxy-4-carboxymuconate semialdehyde hemiacetal dehydrogenase: ligC_1.
* 4-Hydroxyphenylethanol <=> 4-Hydroxyphenylacetaldehyde. 4-Hydroxyphenylethanol + NAD+ <=> 4-Hydroxyphenylacetaldehyde + NADH + H+ (R04304, EC 1.1.1.90). Catalysed by aryl-alcohol dehydrogenase: xylB_1.
* 4-Carboxy-4-hydroxy-2-oxoadipate <=> (1E)-4-Oxobut-1-ene-1,2,4-tricarboxylate. 4-Carboxy-4-hydroxy-2-oxoadipate <=> (1E)-4-Oxobut-1-ene-1,2,4-tricarboxylate + H2O (R04478, EC 4.2.1.83). Catalysed by 4-oxalmesaconate hydratase: BWL13_00073.
* N-Acetyl-D-galactosaminyl-(N-acetylneuraminyl)-D-galactosyl-D-glucosylceramide <=> GM3. N-Acetyl-D-galactosaminyl-(N-acetylneuraminyl)-D-galactosyl-D-glucosylceramide + H2O <=> GM3 + N-Acetyl-D-galactosamine (R04586, EC 3.2.1.52). Catalysed by hexosaminidase: BWL13_02314.
* Phenylpropanoate <=> cis-3-(Carboxy-ethyl)-3,5-cyclo-hexadiene-1,2-diol. Phenylpropanoate + Oxygen + NADH + H+ <=> cis-3-(Carboxy-ethyl)-3,5-cyclo-hexadiene-1,2-diol + NAD+ (R06782, EC 1.14.12.19). Catalysed by 3-phenylpropionate/trans-cinnamate dioxygenase ferredoxin reductase component: camA; 3-phenylpropionate/trans-cinnamate dioxygenase ferredoxin component: bnzC.
* L-Selenocysteine <=> L-Selenocystathionine. O-Phosphorylhomoserine + L-Selenocysteine <=> L-Selenocystathionine + Orthophosphate (R04944, EC 2.5.1.48). Catalysed by cystathionine gamma-synthase: metB.
* L-Selenocystathionine <=> Selenohomocysteine. L-Selenocystathionine + H2O <=> Selenohomocysteine + Ammonia + Pyruvate (R04941, EC 4.4.1.13). Catalysed by cysteine-S-conjugate beta-lyase: metC.
* Selenohomocysteine <=> L-Selenomethionine. Selenohomocysteine + 5-Methyltetrahydropteroyltri-L-glutamate <=> L-Selenomethionine + Tetrahydropteroyltri-L-glutamate (R09365, EC 2.1.1.14). Catalysed by 5-methyltetrahydropteroyltriglutamate--homocysteine methyltransferase: metE, xecA1.
* L-Selenomethionine <=> Selenomethionyl-tRNA(Met). ATP + L-Selenomethionine + tRNA(Met) <=> AMP + Diphosphate + Selenomethionyl-tRNA(Met) (R04773, EC 6.1.1.10). Catalysed by methionyl-tRNA synthetase: metG (BWL13_01831).
* L-Selenocysteine <=> L-Selenocystathionine. O-Succinyl-L-homoserine + L-Selenocysteine <=> L-Selenocystathionine + Succinate (R04946, EC 2.5.1.48). Catalysed by cystathionine gamma-synthase: metB.
* GA2 <=> Lactosylceramide. GA2 + H2O <=> Lactosylceramide + N-Acetyl-D-galactosamine (R03492, EC 3.2.1.52). Catalysed by hexosaminidase: BWL13_02314.
* trans-3-Chloroallyl aldehyde <=> trans-3-Chloro-2-propene-1-ol. trans-3-Chloro-2-propene-1-ol + NAD+ <=> trans-3-Chloroallyl aldehyde + NADH + H+ (R05233, EC 1.1.1.1). Catalysed by alcohol dehydrogenase, propanol-preferring: adh.
* cis-3-Chloroallyl aldehyde <=> cis-3-Chloro-2-propene-1-ol. cis-3-Chloro-2-propene-1-ol + NAD+ <=> cis-3-Chloroallyl aldehyde + NADH + H+ (R05234, EC 1.1.1.1). Catalysed by alcohol dehydrogenase, propanol-preferring: adh.
* 4-Chlorocatechol <=> 5-Chloro-2-hydroxymuconic semialdehyde. 4-Chlorocatechol + Oxygen <=> 5-Chloro-2-hydroxymuconic semialdehyde (R05406, EC 1.13.11.2). Catalysed by catechol 2,3-dioxygenase: catE.
* L-Allothreonine <=> Glycine. L-Allothreonine <=> Glycine + Acetaldehyde (R06171, EC 4.1.2.48). Catalysed by threonine aldolase: ltaE.
* (R)-Lipoate <=> Lipoyl-AMP. ATP + (R)-Lipoate <=> Diphosphate + Lipoyl-AMP (R07770, EC 6.3.1.20). Catalysed by lipoate---protein ligase: lipM.
* 1D-chiro-Inositol <=> 1-Keto-D-chiro-inositol. 1D-chiro-Inositol + NAD+ <=> 1-Keto-D-chiro-inositol + NADH + H+ (R09951, EC 1.1.1.369). Catalysed by myo-inositol 2-dehydrogenase / D-chiro-inositol 1-dehydrogenase: idhA.
* scyllo-Inositol <=> 2,4,6/3,5-Pentahydroxycyclohexanone. scyllo-Inositol + NADP+ <=> 2,4,6/3,5-Pentahydroxycyclohexanone + NADPH + H+ (R09954, EC 1.1.1.-). Catalysed by scyllo-inositol 2-dehydrogenase (NADP+): afr_2 (BWL13_00448).
* Linamarin <=> Acetone cyanohydrin. Linamarin + H2O <=> Acetone cyanohydrin + beta-D-Glucose (R10040, EC 3.2.1.21). Catalysed by beta-glucosidase: xyl3A, apy, BWL13_00807; beta-glucosidase: bglB.
* (S)-2-Aminobutanoate <=> 2-Oxobutanoate. (S)-2-Aminobutanoate + 2-Oxoglutarate <=> 2-Oxobutanoate + L-Glutamate (R10991, EC 2.6.1.42). Catalysed by branched-chain amino acid aminotransferase: ilvE.
* (R)-Lipoate <=> Enzyme N6-(lipoyl)lysine. ATP + (R)-Lipoate + [Lipoyl-carrier protein]-L-lysine <=> Protein N6-(lipoyl)lysine + AMP + Diphosphate (R11143, EC 6.3.1.20). Catalysed by lipoate---protein ligase: lipM.
* Oxamate <=> Oxalate. Oxamate + H2O <=> Oxalate + Ammonia (R11617, EC 3.5.1.126). Catalysed by oxamate amidohydrolase: ywrD_1 (BWL13_00319).
* (R)-Lipoate <=> Lipoylprotein. ATP + (R)-Lipoate + Glycine cleavage system H <=> Lipoylprotein + AMP + Diphosphate (R12433, EC 6.3.1.20). Catalysed by lipoate---protein ligase: lipM.
* Dihydrolipoate <=> Dihydrolipoyl-AMP. ATP + Dihydrolipoate <=> Dihydrolipoyl-AMP + Diphosphate (R12434). Catalysed by lipoate---protein ligase: lipM.
* Daidzin <=> Daidzein. Daidzin + H2O <=> Daidzein + beta-D-Glucose (R13051, EC 3.2.1.21). Catalysed by beta-glucosidase: xyl3A, apy, BWL13_00807; beta-glucosidase: bglB.
* Acyl-[acyl-carrier protein] + Malonyl-[acyl-carrier protein] <=> 3-Oxoacyl-[acyl-carrier protein] + CO2 + Acyl-carrier protein (R02768, EC 2.3.1.179). Catalysed by 3-oxoacyl-[acyl-carrier-protein] synthase II: fabF.

## Other genes on the map
* atpB (BWL13_02089): ATP synthase subunit a [K02108]
* atpF (BWL13_02087): ATP synthase subunit b [K02109]
* atpE (BWL13_02088): ATP synthase subunit c [K02110]
* atpA (BWL13_02085): ATP synthase subunit alpha [K02111; EC 7.1.2.2, 7.2.2.1]
* atpD (BWL13_02083): ATP synthase subunit beta [K02112; EC 7.1.2.2, 7.2.2.1]
* atpH (BWL13_02086): ATP synthase subunit delta [K02113]
* atpC (BWL13_02082): ATP synthase epsilon chain [K02114]
* atpG (BWL13_02084): ATP synthase gamma chain [K02115]
* ctaD (BWL13_01068): putative cytochrome c oxidase subunit 1 [K02274; EC 7.1.1.9]
* ctaC (BWL13_01067): Cytochrome c oxidase subunit 2 [K02275; EC 7.1.1.9]
* ctaE (BWL13_01075): putative cytochrome c oxidase subunit 3 [K02276; EC 7.1.1.9]
* nagB (BWL13_02724): Glucosamine-6-phosphate deaminase [K02564; EC 3.5.99.6]
* pbpB (BWL13_01043): Penicillin-binding protein PbpB [K03587; EC 3.4.16.4]
* tsaM1 (BWL13_01875): Toluene-4-sulfonate monooxygenase system iron-sulfur subunit TsaM1 [K03862; EC 1.14.13.82]
* pobB (BWL13_01876): Phenoxybenzoate dioxygenase subunit beta [K03863]
* ndbB (BWL13_01780): Demethylphylloquinone reductase NdbB [K03885; EC 1.6.5.9]
* qcrC (BWL13_01074): Cytochrome bc1 complex cytochrome c subunit [K03889; EC 7.1.1.8]
* qcrA (BWL13_01073): Cytochrome bc1 complex Rieske iron-sulfur subunit [K03890; EC 7.1.1.8]
* qcrB (BWL13_01072): Cytochrome bc1 complex cytochrome b subunit [K03891; EC 7.1.1.8]
* pbpA (BWL13_00022): Penicillin-binding protein A [K05364]
* BWL13_02584: hypothetical protein [K07258; EC 3.4.16.4]
* yodJ (BWL13_00148): Putative carboxypeptidase YodJ [K07260; EC 3.4.17.14]
* vanYB (BWL13_02829): D-alanyl-D-alanine carboxypeptidase [K07260; EC 3.4.17.14]
* ctaF (BWL13_01069): Cytochrome c oxidase polypeptide 4 [K27109; EC 7.1.1.9]

Name of this pathway: Metabolic pathways - Microbacterium oleivorans
KEGG pathway moo01100

## Modules complete in this genome
* Valine/isoleucine biosynthesis, pyruvate => valine / 2-oxobutanoate => isoleucine (M00019)
* Serine biosynthesis, glycerate-3P => serine (M00020)
* Cysteine biosynthesis, serine => cysteine (M00021)
* Riboflavin biosynthesis, plants and bacteria, GTP => riboflavin/FMN/FAD (M00125)
* C10-C20 isoprenoid biosynthesis, bacteria (M00364)
* C10-C20 isoprenoid biosynthesis, archaea (M00365)
* Histidine biosynthesis, PRPP => histidine (M00026)
* Ornithine biosynthesis, glutamate => ornithine (M00028)
* De novo purine biosynthesis, PRPP + glutamine => IMP (M00048)
* Adenine ribonucleotide biosynthesis, IMP => ADP,ATP (M00049)
* Guanine ribonucleotide biosynthesis, IMP => GDP,GTP (M00050)
* Pyrimidine ribonucleotide biosynthesis, UMP => UDP/UTP,CDP/CTP (M00052)
* Deoxyribonucleotide biosynthesis, ADP/GDP/CDP/UDP => dATP/dGTP/dCTP/dUTP (M00053)
* beta-Oxidation, acyl-CoA synthesis (M00086)
* Histidine degradation, histidine => N-formiminoglutamate => glutamate (M00045)
* Succinate dehydrogenase, prokaryotes (M00149)
* Citrate cycle, first carbon oxidation, oxaloacetate => 2-oxoglutarate (M00010)
* Citrate cycle, second carbon oxidation, 2-oxoglutarate => oxaloacetate (M00011)
* Glycolysis, core module involving three-carbon compounds (M00002)
* Gluconeogenesis, oxaloacetate => fructose-6P (M00003)
* Pentose phosphate pathway (Pentose phosphate cycle) (M00004)
* PRPP biosynthesis, ribose-5P => PRPP (M00005)
* Pentose phosphate pathway, oxidative phase, glucose-6P => ribulose-5P (M00006)
* Glycolysis (Embden-Meyerhof pathway), glucose => pyruvate (M00001)
* NAD biosynthesis, aspartate => quinolinate => NAD (M00115)
* Pentose phosphate pathway, non-oxidative phase, fructose-6P => ribose-5P (M00007)
* Citrate cycle (TCA cycle, Krebs cycle) (M00009)
* Proline biosynthesis, glutamate => proline (M00015)
* Lysine biosynthesis, succinyl-DAP pathway, aspartate => lysine (M00016)
* Methionine biosynthesis, aspartate => homoserine => methionine (M00017)
* Threonine biosynthesis, aspartate => homoserine => threonine (M00018)
* Coenzyme A biosynthesis, pantothenate => CoA (M00120)
* C5 isoprenoid biosynthesis, non-mevalonate pathway (M00096)
* Cytochrome bc1 complex respiratory unit (M00151)
* Cytochrome c oxidase, prokaryotes (M00155)
* UDP-Glc biosynthesis, Glc => UDP-Glc (M00549)
* Glycine cleavage system (M00621)
* Galactose degradation, Leloir pathway, galactose => alpha-D-glucose-1P (M00632)
* UDP-Gal biosynthesis, Gal => UDP-Gal (M00554)
* Isoleucine biosynthesis, threonine => 2-oxobutanoate => isoleucine (M00570)
* F-type ATPase, prokaryotes and chloroplasts (M00157)
* Phosphate acetyltransferase-acetate kinase pathway, acetyl-CoA => acetate (M00579)
* Leucine biosynthesis, 2-oxoisovalerate => 2-oxoisocaproate (M00432)
* Pyruvate oxidation, pyruvate => acetyl-CoA (M00307)
* Arginine biosynthesis, ornithine => arginine (M00844)
* Siroheme biosynthesis, glutamyl-tRNA => siroheme (M00846)
* dTDP-L-Rha biosynthesis, Glc-1P => dTDP-L-Rha (M00793)
* Glycogen biosynthesis, glucose-1P => glycogen/starch (M00854)
* Lipoic acid biosynthesis, plants and bacteria, octanoyl-ACP => dihydrolipoyl-E2/H (M00881)
* Pyrimidine deoxyribonucleotide biosynthesis, UDP => dTTP (M00938)
* Proline degradation, proline => glutamate (M00970)
* UDP-GlcNAc biosynthesis, prokaryotes, Fru-6P => UDP-GlcNAc (M00909)
* Pyridoxal phosphate biosynthesis, R5P + glyceraldehyde-3P + glutamine => pyridoxal-P (M00916)
* UDP-MurNAc biosynthesis, Fru-6P => UDP-MurNAc (M00995)
* Ornithine-ammonia cycle (M00978)
* Methylcitrate cycle (M00982)
* GDP-Man biosynthesis, Fru-6P => GDP-Man (M01000)

## Related pathways
* Glycolysis / Gluconeogenesis; Citrate cycle (TCA cycle); Pentose phosphate pathway; Pentose and glucuronate interconversions; Fructose and mannose metabolism; Galactose metabolism; Ascorbate and aldarate metabolism; Fatty acid biosynthesis; Fatty acid degradation; Ubiquinone and other terpenoid-quinone biosynthesis; Oxidative phosphorylation; Arginine biosynthesis; Purine metabolism; Pyrimidine metabolism; Alanine, aspartate and glutamate metabolism; Glycine, serine and threonine metabolism; Monobactam biosynthesis; Cysteine and methionine metabolism; Valine, leucine and isoleucine degradation; Valine, leucine and isoleucine biosynthesis; Lysine biosynthesis; Lysine degradation; Arginine and proline metabolism; Carbapenem biosynthesis; Histidine metabolism; Tyrosine metabolism; Phenylalanine metabolism; Benzoate degradation; Tryptophan metabolism; Phenylalanine, tyrosine and tryptophan biosynthesis; Novobiocin biosynthesis; beta-Alanine metabolism; Taurine and hypotaurine metabolism; Selenocompound metabolism; Cyanoamino acid metabolism; D-Amino acid metabolism; Glutathione metabolism; Starch and sucrose metabolism; Other glycan degradation; Other types of O-glycan biosynthesis; Mannose type O-glycan biosynthesis; Amino sugar and nucleotide sugar metabolism; Streptomycin biosynthesis; Polyketide sugar unit biosynthesis; Acarbose and validamycin biosynthesis; O-Antigen nucleotide sugar biosynthesis; O-Antigen repeat unit biosynthesis; Exopolysaccharide biosynthesis; Peptidoglycan biosynthesis; Teichoic acid biosynthesis; Glycerolipid metabolism; Inositol phosphate metabolism; Glycerophospholipid metabolism; alpha-Linolenic acid metabolism; Sphingolipid metabolism; Pyruvate metabolism; Xylene degradation; Toluene degradation; Chloroalkane and chloroalkene degradation; Naphthalene degradation; Aminobenzoate degradation; Glyoxylate and dicarboxylate metabolism; Nitrotoluene degradation; Propanoate metabolism; Styrene degradation; Butanoate metabolism; C5-Branched dibasic acid metabolism; One carbon pool by folate; Methane metabolism; Carbon fixation by Calvin cycle; Other carbon fixation pathways; Thiamine metabolism; Riboflavin metabolism; Vitamin B6 metabolism; Nicotinate and nicotinamide metabolism; Pantothenate and CoA biosynthesis; Biotin metabolism; Lipoic acid metabolism; Folate biosynthesis; Porphyrin metabolism; Terpenoid backbone biosynthesis; Pinene, camphor and geraniol degradation; Nitrogen metabolism; Sulfur metabolism; Degradation of flavonoids; Biosynthesis of various plant secondary metabolites; Biosynthesis of unsaturated fatty acids
